# O-Antigen repeat unit biosynthesis - Cellulophaga baltica 18
KEGG pathway cbat00542
Organism: Cellulophaga baltica 18 (Prokaryotes > Bacteria > Bacteroidota > Cellulophaga)
Projected from a reference pathway through KEGG orthologs, so not all of it need apply to this organism.
Class: Metabolism > Glycan biosynthesis and metabolism

[Genes]
* M666_05525: glycosyl transferase [K02851; EC 2.7.8.33, 2.7.8.35]
